AGORA2 Helicobacter pylori Hp H 23: Peptide metabolism
Organism: Helicobacter pylori Hp H 23
18 reactions and 2 genes.
Reactions are grouped by the subsystem they have in other AGORA2 strains.

1. Hydrolysis of L-alanyl-L-aspartate (ALAASP1c), EC 3.4.11.23
   L-alanyl-L-aspartate + Water ⇌ L-alanine + L-aspartate  (cytoplasm)
   Genes: AYS70_RS07245 or AYS70_RS05715

2. Hydrolysis of L-alanyl-L-glutamine (ALAGLN1c), EC 3.4.11.23
   L-alanyl-L-glutamine + Water ⇌ L-alanine + L-glutamine  (cytoplasm)
   Genes: AYS70_RS07245 or AYS70_RS05715

3. Hydrolysis of L-alanyl-L-glutamate (ALAGLU1c), EC 3.4.11.23
   L-alanyl-L-glutamate + Water ⇌ L-alanine + L-glutamate  (cytoplasm)
   Genes: AYS70_RS07245 or AYS70_RS05715

4. Hydrolysis of L-alanylglycine (ALAGLY1c), EC 3.4.11.23
   L-alanylglycine + Water ⇌ L-alanine + Glycine  (cytoplasm)
   Genes: AYS70_RS07245 or AYS70_RS05715

5. Hydrolysis of L-alanyl-L-histidine (ALAHIS1c), EC 3.4.11.23
   L-alanyl-L-histidine + Water ⇌ L-alanine + L-histidine  (cytoplasm)
   Genes: AYS70_RS07245 or AYS70_RS05715

6. Hydrolysis of L-alanyl-L-leucine (ALALEU1c), EC 3.4.11.23
   L-alanyl-L-leucine + Water ⇌ L-alanine + L-leucine  (cytoplasm)
   Genes: AYS70_RS07245 or AYS70_RS05715

7. Hydrolysis of L-alanyl-L-threonine (ALATHR1c), EC 3.4.11.23
   L-alanyl-L-threonine + Water ⇌ L-alanine + L-threonine  (cytoplasm)
   Genes: AYS70_RS07245 or AYS70_RS05715

8. Hydrolysis of L-methionyl-L-alanine (METALA1c), EC 3.4.11.23
   Water + L-methionyl-L-alanine ⇌ L-alanine + L-methionine  (cytoplasm)
   Genes: AYS70_RS07245 or AYS70_RS05715

9. Hydrolysis of Glycyl-L-methionine (GLYMET1c), EC 3.4.11.23
   Glycyl-L-methionine + Water ⇌ Glycine + L-methionine  (cytoplasm)
   Genes: AYS70_RS07245 or AYS70_RS05715

10. Hydrolysis of Glycyl-L-asparagine (GLYASN1c), EC 3.4.11.23
   Glycyl-L-asparagine + Water ⇌ L-asparagine + Glycine  (cytoplasm)
   Genes: AYS70_RS07245 or AYS70_RS05715

11. Hydrolysis of Glycyl-L-aspartate (GLYASP1c), EC 3.4.11.23
   Glycyl-L-aspartate + Water ⇌ L-aspartate + Glycine  (cytoplasm)
   Genes: AYS70_RS07245 or AYS70_RS05715

12. Hydrolysis of Glycyl-L-glutamine (GLYGLN1c), EC 3.4.11.23
   Glycyl-L-glutamine + Water ⇌ L-glutamine + Glycine  (cytoplasm)
   Genes: AYS70_RS07245 or AYS70_RS05715

13. Hydrolysis of Glycyl-L-glutamate (GLYGLU1c), EC 3.4.11.23
   Glycyl-L-glutamate + Water ⇌ L-glutamate + Glycine  (cytoplasm)
   Genes: AYS70_RS07245 or AYS70_RS05715

14. Hydrolysis of Glycylleucine (GLYLEUHYDROc), EC 3.4.11.2
   Glycylleucine + Water ⇌ Glycine + L-leucine  (cytoplasm)
   Genes: AYS70_RS07245 or AYS70_RS05715

15. Hydrolysis of Glycylphenylalanine (GLYPHEHYc), EC 3.4.11.2
   Glycylphenylalanine + Water ⇌ Glycine + L-phenylalanine  (cytoplasm)
   Genes: AYS70_RS07245 or AYS70_RS05715

16. Hydrolysis of Prolylglycine (GLYPROPRO1c), EC 3.4.13.18
   Glycylproline + Water ⇌ Glycine + L-proline  (cytoplasm)
   Genes: AYS70_RS07245 or AYS70_RS05715

17. Hydrolysis of Glycyl-L-tyrosine (GLYTYR1c), EC 3.4.11.23
   Glycyl-L-tyrosine + Water ⇌ Glycine + L-tyrosine  (cytoplasm)
   Genes: AYS70_RS07245 or AYS70_RS05715

18. Gly-Cys aminopeptidase (AMPTASEGC)
   Gly-Cys + Water → L-cysteine + Glycine  (cytoplasm)
   Genes: AYS70_RS07245 or AYS70_RS05715

Genes: AYS70_RS07245, AYS70_RS05715